One subsystem of blankName (saracardoso/Metabolic_Models), a genome-scale metabolic model of Homo sapiens: 104 reactions and 138 genes.

1. MAR03998, EC 3.6.1.5, 3.6.1.6
   ADP + H2O => AMP + H+ + Pi  (cytosol)
   Genes: ENTPD2 or ENTPD1 or ENTPD3 or CANT1 or ENTPD5 or ENTPD8 or ENTPD4 or ENTPD6
   Evidence: PMID 11278936
   Rhea 61437, 61436; KEGG R00122; MetaNetX MNXR96129 Closed in the default model.

2. MAR04000, EC 4.6.1.1, 4.6.1.2
   ATP => cAMP + PPi  (cytosol)
   Genes: (GUCY1B1 and GUCY1A1) or GUCY2C or ADCY2 or GUCY2F or ADCY7 or ADCY4 or GUCY2D or ADCY3 or ADCY10 or GUCY1A2 or ADCY8 or NPR2 or ADCY9 or ADCY1 or NPR1 or ADCY5 or ADCY6
   Evidence: PMID 10966920, 15659711
   KEGG R00089; MetaNetX MNXR95444

3. MAR04014, EC 3.1.4.17
   cAMP + H2O => AMP + H+  (cytosol)
   Genes: PDE4A or PDE8A or PDE6C or PDE4C or PDE10A or PDE8B or PDE4D or PDE1A or PDE1B or PDE11A or PDE6A or PDE6B or IL18BP or PDE5A or PDE6H or PDE3B or PDE1C or PDE6D or PDE9A or PDE7B or PDE3A or PDE4B or PDE6G or PDE2A or PDE7A
   Evidence: PMID 10441464, 11368177, 14604994, 17324123, 3007144
   KEGG R00191; MetaNetX MNXR95886 Closed in the default model.

4. MAR04002, EC 2.7.4.3
   2 ADP <=> AMP + ATP  (cytosol)
   Genes: AK2 or AK6 or AK1 or AK7 or AK3 or AK5 or AK9 or AK4 or AK8 or TAF9
   Evidence: PMID 16798851, 1969292, 211388, 6182143, 6244157
   Rhea 12976, 12973; KEGG R00127; MetaNetX MNXR95450

5. MAR04004, EC 2.7.4.3
   2 ADP => AMP + ATP  (mitochondria)
   Genes: AK2 or AK6 or AK1 or AK7 or AK3 or AK5 or AK9 or AK4 or AK8 or TAF9
   Evidence: PMID 16798851, 1969292, 211388, 6182143, 6244157
   Rhea 12976, 12973; KEGG R00127; MetaNetX MNXR95450 Closed in the default model.

6. MAR04010, EC 3.1.3.5
   AMP + H2O => adenosine + Pi  (cytosol)
   Genes: ACP3 or NT5C2 or NT5C1A or NT5C3A or NT5C or NT5E or NT5C3B or RBAK or NT5C1B or NT5M or NT5C1B-RDH14
   Evidence: PMID 1550832
   Rhea 29376, 29375; KEGG R00183; MetaNetX MNXR102037 Closed in the default model.

7. MAR04012, EC 2.7.1.20, 2.7.1.74
   adenosine + ATP => ADP + AMP + H+  (cytosol)
   Genes: ADK or DCK
   Evidence: PMID 132087, 3030413, 6315069
   Rhea 20825, 20824; KEGG R00185; MetaNetX MNXR95456

8. MAR04481, EC 3.5.4.4
   adenosine + H2O => inosine + NH3  (cytosol)
   Genes: ADA2 or ADA
   Evidence: PMID 15016824
   KEGG R01560; MetaNetX MNXR95432

9. MAR04574, EC 2.4.2.1
   inosine + Pi <=> hypoxanthine + ribose-1-phosphate  (cytosol)
   Genes: PNP
   Evidence: PMID 2301, 37803
   KEGG R01863; MetaNetX MNXR103347

10. MAR04519, EC 1.17.1.4
   H2O + hypoxanthine + NAD+ => H+ + NADH + xanthine  (cytosol)
   Genes: XDH
   Evidence: PMID 2713424, 8248161
   Rhea 24671, 24670; KEGG R01768; MetaNetX MNXR100747 Closed in the default model.

11. MAR04646, EC 1.17.1.4
   H2O + NAD+ + xanthine => H+ + NADH + urate  (cytosol)
   Genes: XDH
   Evidence: PMID 11246119, 12632927
   Rhea 16670, 16669; KEGG R02103; MetaNetX MNXR105225

12. MAR06602, EC 1.11.1.7
   H2O2 + urate => alloxan + 2 H+ + urea  (cytosol)
   Genes: PRDX6 or EPX or PXDN or PXDNL or LPO
   Evidence: PMID 10600166
   MetaNetX MNXR103755 Closed in the default model.

13. MAR06611, EC 1.7.3.3
   H2O + O2 + urate <=> 5-hydroxyisourate + H2O2  (cytosol)
   Rhea 21371, 21368; KEGG R02106; MetaNetX MNXR105144

14. MAR06610
   5-hydroxyisourate + H2O => allantoin + CO2  (cytosol)
   Evidence: PMID 8248161, 11342423

15. RE2591C, EC 2.5.1.18
   urate => H+ + urate radical  (cytosol)
   Evidence: PMID 8325534 Closed in the default model.

16. MAR06605
   H2O + urate radical => hydroxide + urate  (cytosol)
   Evidence: PMID 8325534 Closed in the default model.

17. MAR06606
   ascorbate + urate radical => monodehydroascorbate + urate  (cytosol)
   Evidence: PMID 8325534 Closed in the default model.

18. MAR06607
   H2O + urate radical => hydroxyl radical + urate  (cytosol) Closed in the default model.

19. MAR04649, EC 1.17.3.2
   H2O + O2 + xanthine => H2O2 + urate  (cytosol)
   Genes: XDH
   Evidence: PMID 16087479, 1643670, 16756494, 18600557, 8343533
   Rhea 21133, 21132; KEGG R02107; MetaNetX MNXR105228 Closed in the default model.

20. MAR04663, EC 2.4.2.1
   Pi + xanthosine <=> ribose-1-phosphate + xanthine  (cytosol)
   Genes: PNP
   Evidence: PMID 2301, 37803
   KEGG R02297; MetaNetX MNXR103349

21. MAR04651, EC 2.4.2.15, 2.4.2.1
   guanosine + Pi <=> guanine + ribose-1-phosphate  (cytosol)
   Genes: PNP
   Evidence: PMID 2301, 37803
   KEGG R02147; MetaNetX MNXR103345

22. MAR04452, EC 2.4.2.8
   GMP + PPi <=> guanine + PRPP  (cytosol)
   Genes: HPRT1
   Evidence: PMID 15178494, 17081813, 7402756
   KEGG R01229; MetaNetX MNXR100409

23. MAR04518, EC 3.5.4.3
   guanine + H2O => NH3 + xanthine  (cytosol)
   Genes: GDA
   Evidence: PMID 10348987, 14342518, 16742482, 4821397, 4822729, 950009
   KEGG R01676; MetaNetX MNXR100464 Closed in the default model.

24. MAR04664, EC 2.4.2.22
   PRPP + xanthine => PPi + xanthosine-5-phosphate  (cytosol)
   Genes: HPRT1
   KEGG R02142 Closed in the default model.

25. MAR04046, EC 6.3.5.2
   ATP + glutamine + H2O + xanthosine-5-phosphate => AMP + glutamate + GMP + 2 H+ + PPi  (cytosol)
   Genes: GMPS
   Evidence: PMID 3436958, 6260205, 8089153
   Rhea 11681, 11680; KEGG R01231; MetaNetX MNXR100384 Closed in the default model.

26. MAR04020, EC 2.7.4.8
   ADP + GDP <=> ATP + GMP  (cytosol)
   Genes: GUK1
   Evidence: PMID 8663313
   Rhea 20783, 20780; KEGG R00332; MetaNetX MNXR100144

27. MAR04419, EC 1.7.1.7
   GMP + H+ + NADPH => IMP + NADP+ + NH3  (cytosol)
   Genes: GMPR2 or GMPR
   Evidence: PMID 12009299, 12669231
   KEGG R01134; MetaNetX MNXR100382 Closed in the default model.

28. MAR04040, EC 1.1.1.205
   H2O + IMP + NAD+ => H+ + NADH + xanthosine-5-phosphate  (cytosol)
   Genes: IMPDH1 or IMPDH2
   Evidence: PMID 4371273
   KEGG R01130; MetaNetX MNXR100830

29. MAR04453, EC 6.3.4.1
   ATP + NH3 + xanthosine-5-phosphate => AMP + GMP + H+ + PPi  (cytosol)
   Genes: GMPS
   Evidence: PMID 6260205, 6698284, 7559506, 7706277, 8089153
   KEGG R01230; MetaNetX MNXR100383 Closed in the default model.

30. MAR04449, EC 3.1.3.5
   GMP + H2O => guanosine + Pi  (cytosol)
   Genes: ACP3 or NT5C2 or NT5C1A or NT5C3A or NT5C or NT5E or NT5C3B or RBAK or NT5C1B or NT5M or NT5C1B-RDH14
   Evidence: PMID 10899995
   Rhea 27715, 27714; KEGG R01227; MetaNetX MNXR100381 Closed in the default model.

31. MAR04705, EC 3.1.3.5
   H2O + xanthosine-5-phosphate => Pi + xanthosine  (cytosol)
   Genes: ACP3 or NT5C2 or NT5C1A or NT5C3A or NT5C or NT5E or NT5C3B or RBAK or NT5C1B or NT5M or NT5C1B-RDH14
   Evidence: PMID 11690631, 17405878, 6284244, 7999131
   KEGG R02719; MetaNetX MNXR102029

32. MAR04042, EC 6.3.4.4
   aspartate + GTP + IMP => adenylosuccinate + GDP + 2 H+ + Pi  (cytosol)
   Genes: ADSS2 or ADSS1
   Evidence: PMID 1592113
   KEGG R01135; MetaNetX MNXR95495

33. MAR04412, EC 4.3.2.2
   AMP + fumarate <=> adenylosuccinate  (cytosol)
   Genes: TNRC6B or ADSL
   Evidence: PMID 1872474
   KEGG R01083; MetaNetX MNXR95493

34. MAR04417, EC 3.1.3.5
   H2O + IMP => inosine + Pi  (cytosol)
   Genes: ACP3 or NT5C2 or NT5C1A or NT5C3A or NT5C or NT5E or NT5C3B or RBAK or NT5C1B or NT5M or NT5C1B-RDH14
   Evidence: PMID 11690631, 7999131
   Rhea 27719, 27718; KEGG R01126; MetaNetX MNXR102030 Closed in the default model.

35. Insosine Kinase
   ATP + inosine => ADP + H+ + IMP  (cytosol)
   Rhea 21141, 21140; MetaNetX MNXR100845 Closed in the default model.

36. MAR04418, EC 2.4.2.8
   IMP + PPi => hypoxanthine + PRPP  (cytosol)
   Genes: HPRT1
   Evidence: PMID 16861950
   KEGG R01132; MetaNetX MNXR100752 Closed in the default model.

37. MAR04520, EC 1.17.3.2
   H2O + hypoxanthine + O2 => H2O2 + xanthine  (cytosol)
   Genes: XDH
   Evidence: PMID 11993848, 1643670, 3010873, 8343533
   KEGG R01769; MetaNetX MNXR105229 Closed in the default model.

38. MAR04709, EC 2.4.2.1, 2.4.2.4
   2-deoxy-D-ribose-1-phosphate + hypoxanthine <=> deoxyinosine + Pi  (cytosol)
   Genes: TYMP or PNP
   Evidence: PMID 2301, 37803
   KEGG R02748; MetaNetX MNXR103348

39. MAR04085, EC 2.4.2.7
   AMP + PPi <=> adenine + PRPP  (cytosol)
   Genes: APRT
   Evidence: PMID 6778226, 692402
   Rhea 16612, 16609; KEGG R00190; MetaNetX MNXR95482

40. MAR04695, EC 2.4.2.1, 2.4.2.4
   2-deoxy-D-ribose-1-phosphate + adenine <=> deoxyadenosine + Pi  (cytosol)
   Genes: TYMP or PNP
   Evidence: PMID 2301, 37803
   KEGG R02557; MetaNetX MNXR103344

41. MAR04694, EC 3.5.4.4
   deoxyadenosine + H2O => deoxyinosine + NH3  (cytosol)
   Genes: ADA2 or ADA
   Evidence: PMID 12381379, 4625871, 9388
   KEGG R02556; MetaNetX MNXR97076

42. MAR09797
   adenine + H2O => hypoxanthine + NH3  (cytosol)
   KEGG R01244 Closed in the default model.

43. MAR04406, EC 2.4.2.14
   glutamine + H2O + PRPP => 5-phosphoribosylamine + glutamate + PPi  (cytosol)
   Genes: PPAT
   Evidence: PMID 447621, 8380692
   Rhea 14907, 14905; KEGG R01072; MetaNetX MNXR100287

44. MAR04799, EC 6.3.4.13
   5-phosphoribosylamine + ATP + glycine => ADP + GAR + H+ + Pi  (cytosol)
   Genes: GART
   Evidence: PMID 8299947
   KEGG R04144; MetaNetX MNXR103139

45. MAR04603, EC 2.4.2.1, 2.4.2.4
   2-deoxy-D-ribose-1-phosphate + guanine <=> deoxyguanosine + Pi  (cytosol)
   Genes: TYMP or PNP
   Evidence: PMID 2301, 37803
   KEGG R01969; MetaNetX MNXR103346

46. MAR04600, EC 2.7.1.113
   ATP + deoxyguanosine => ADP + dGMP + H+  (cytosol)
   Genes: DGUOK
   Evidence: PMID 15748706
   KEGG R01967; MetaNetX MNXR97323

47. MAR04602, EC 3.1.3.5
   dGMP + H2O => deoxyguanosine + Pi  (cytosol)
   Genes: ACP3 or NT5C2 or NT5C1A or NT5C3A or NT5C or NT5E or NT5C3B or RBAK or NT5C1B or NT5M or NT5C1B-RDH14
   Evidence: PMID 11690631, 17405878, 6284244, 7999131
   KEGG R01968; MetaNetX MNXR102038 Closed in the default model.

48. MAR05353, EC 2.7.4.8
   ADP + dGDP <=> ATP + dGMP  (cytosol)
   Genes: GUK1
   Evidence: PMID 164875, 211390, 3024975, 4307347, 5552394
   Rhea 12700, 12697; KEGG R02090; MetaNetX MNXR97320

49. Adenosine Kinase
   adenosine + GTP => AMP + GDP + H+  (cytosol)
   Evidence: PMID 16816105, 17403938
   Rhea 52533, 52532; MetaNetX MNXR95457 Closed in the default model.

50. Adenosine Kinase
   adenosine + dGTP => AMP + dGDP + H+  (cytosol)
   Evidence: PMID 16816105, 17403938
   Rhea 52537, 52536; MetaNetX MNXR95458 Closed in the default model.

51. MAR04573, EC 2.7.1.40
   dGDP + H+ + PEP => dGTP + pyruvate  (cytosol)
   Genes: PKM or PKLR
   Evidence: PMID 1009117, 7154942
   Rhea 30793, 30791; KEGG R01858; MetaNetX MNXR95613 Closed in the default model.

52. MAR04570, EC 2.7.4.6
   ADP + dGTP => ATP + dGDP  (cytosol)
   Genes: NME1-NME2 or NME3 or NME4 or NME5 or NME7 or NME6 or NME1 or NME2
   Evidence: PMID 11768308, 2546816, 2832402
   Rhea 27693, 27690; KEGG R01857; MetaNetX MNXR96118 Closed in the default model.

53. MAR04081, EC 3.1.3.5
   AMP + H2O => adenosine + Pi  (extracellular)
   Genes: ACP3 or NT5C2 or NT5C1A or NT5C3A or NT5C or NT5E or NT5C3B or RBAK or NT5C1B or NT5M or NT5C1B-RDH14
   Evidence: PMID 1550832
   Rhea 29376, 29375; KEGG R00183; MetaNetX MNXR102037 Closed in the default model.

54. MAR04482, EC 3.5.4.4
   adenosine + H2O => inosine + NH3  (extracellular)
   Genes: ADA2 or ADA
   Evidence: PMID 15016824
   KEGG R01560; MetaNetX MNXR95432

55. MAR04082, EC 3.1.3.5
   AMP + H2O => adenosine + Pi  (mitochondria)
   Genes: ACP3 or NT5C2 or NT5C1A or NT5C3A or NT5C or NT5E or NT5C3B or RBAK or NT5C1B or NT5M or NT5C1B-RDH14
   Evidence: PMID 1550832
   Rhea 29376, 29375; KEGG R00183; MetaNetX MNXR102037 Closed in the default model.

56. MAR04022, EC 4.6.1.1, 4.6.1.2
   GTP => cGMP + PPi  (cytosol)
   Genes: (GUCY1B1 and GUCY1A1) or GUCY2C or ADCY2 or GUCY2F or ADCY7 or ADCY4 or GUCY2D or ADCY3 or ADCY10 or GUCY1A2 or ADCY8 or NPR2 or ADCY9 or ADCY1 or NPR1 or ADCY5 or ADCY6
   Evidence: PMID 11952099
   KEGG R00434; MetaNetX MNXR100463

57. MAR04048, EC 3.1.4.17, 3.1.4.35
   cGMP + H2O => GMP + H+  (cytosol)
   Genes: PDE4A or PDE8A or PDE6C or PDE4C or PDE10A or PDE8B or PDE4D or PDE1A or PDE1B or PDE11A or PDE6A or PDE6B or IL18BP or PDE5A or PDE6H or PDE3B or PDE1C or PDE6D or PDE9A or PDE7B or PDE3A or PDE4B or PDE6G or PDE2A or PDE7A
   Evidence: PMID 14604994
   KEGG R01234; MetaNetX MNXR100078 Closed in the default model.

58. MAR04080, EC 3.5.4.17, 3.5.4.6
   AMP + H2O => IMP + NH3  (cytosol)
   Genes: AMPD2 or AMPD1 or AMPD3
   Evidence: PMID 12482028, 7034783
   KEGG R00181; MetaNetX MNXR95824 Closed in the default model.

59. MAR04086, EC 2.4.2.7
   AMP + PPi <=> adenine + PRPP  (extracellular)
   Genes: APRT
   Evidence: PMID 6778226, 692402
   Rhea 16612, 16609; KEGG R00190; MetaNetX MNXR95482

60. MAR04134, EC 3.6.1.5, 3.6.1.6, 3.6.1.42
   GDP + H2O => GMP + H+ + Pi  (extracellular)
   Genes: ENTPD2 or ENTPD1 or ENTPD3 or CANT1 or ENTPD5 or ENTPD8 or ENTPD4 or ENTPD6
   Evidence: PMID 8529670
   Rhea 22157, 22156; KEGG R00328; MetaNetX MNXR101928

61. MAR04450, EC 3.1.3.5
   GMP + H2O => guanosine + Pi  (extracellular)
   Genes: ACP3 or NT5C2 or NT5C1A or NT5C3A or NT5C or NT5E or NT5C3B or RBAK or NT5C1B or NT5M or NT5C1B-RDH14
   Evidence: PMID 10899995
   Rhea 27715, 27714; KEGG R01227; MetaNetX MNXR100381

62. MAR04135, EC 2.7.4.8
   ADP + GDP <=> ATP + GMP  (mitochondria)
   Genes: GUK1
   Evidence: PMID 8663313
   Rhea 20783, 20780; KEGG R00332; MetaNetX MNXR100144

63. MAR04451, EC 2.7.1.73
   ADP + GMP + H+ => ATP + guanosine  (mitochondria)
   Rhea 27712, 27710; KEGG R01228; MetaNetX MNXR100432

64. MAR04168, EC 3.6.1.19, 3.6.1.8
   GTP + H2O => GMP + H+ + PPi  (cytosol)
   Genes: ITPA
   Evidence: PMID 11278832, 4310599
   Rhea 29392, 29391; KEGG R00426; MetaNetX MNXR102052

65. MAR04171, EC 2.7.1.40
   GDP + H+ + PEP => GTP + pyruvate  (cytosol)
   Genes: PKM or PKLR
   Evidence: PMID 1009117, 7154942
   Rhea 30297, 30295; KEGG R00430; MetaNetX MNXR100460 Closed in the default model.

66. MAR04290, EC 3.6.1.5
   H2O + ITP => H+ + IDP + Pi  (extracellular)
   Genes: ENTPD1 or ENTPD3 or ENTPD8
   Evidence: PMID 15652174, 16752921, 17095758
   Rhea 28331, 28330; KEGG R00719; MetaNetX MNXR100892 Closed in the default model.

67. MAR04486, EC 2.7.1.1
   glucose + ITP => glucose-6-phosphate + H+ + IDP  (cytosol)
   Genes: HKDC1 or HK1 or HK2 or HK3
   Evidence: PMID 16906315, 7061426, 7150652, 8717435
   KEGG R00725; MetaNetX MNXR105324 Closed in the default model.

68. MAR04488, EC 2.7.1.1
   fructose + ITP => fructose-6-phosphate + H+ + IDP  (cytosol)
   Genes: HKDC1 or HK1 or HK2 or HK3
   Evidence: PMID 16906315, 7061426, 7150652, 8717435
   KEGG R00876; MetaNetX MNXR105326 Closed in the default model.

69. MAR04492, EC 2.7.1.1
   ITP + mannose => H+ + IDP + mannose-6-phosphate  (cytosol)
   Genes: HKDC1 or HK1 or HK2 or HK3
   Evidence: PMID 16906315, 7061426, 7150652, 8717435
   KEGG R01327; MetaNetX MNXR105328 Closed in the default model.

70. MAR04495, EC 2.7.1.1
   glucosamine + ITP => glucosamine-6-phosphate + H+ + IDP  (cytosol)
   Genes: HKDC1 or HK1 or HK2 or HK3
   Evidence: PMID 16906315, 7061426, 7150652, 8717435
   KEGG R01964; MetaNetX MNXR105330 Closed in the default model.

71. MAR04611, EC 1.17.4.1
   ATP + thioredoxin => dATP + H2O + oxidized thioredoxin  (cytosol)
   Genes: (RRM2B and TXN2 and RRM1 and RRM2) or (RRM2B and TXN and RRM1 and RRM2)
   Evidence: PMID 6121703, 8074691
   KEGG R02014; MetaNetX MNXR104060, MNXR104070

72. MAR04487, EC 2.7.1.1
   dATP + glucose => dADP + glucose-6-phosphate + H+  (cytosol)
   Genes: HKDC1 or HK1 or HK2 or HK3
   Evidence: PMID 16906315, 7061426, 7150652, 8717435
   KEGG R01139; MetaNetX MNXR105325 Closed in the default model.

73. MAR04421, EC 2.7.1.40
   dADP + H+ + PEP => dATP + pyruvate  (cytosol)
   Genes: PKM or PKLR
   Evidence: PMID 1009117, 7154942
   Rhea 30729, 30727; KEGG R01138; MetaNetX MNXR97145 Closed in the default model.

74. MAR04489, EC 2.7.1.1
   dATP + fructose => dADP + fructose-6-phosphate + H+  (cytosol)
   Genes: HKDC1 or HK1 or HK2 or HK3
   Evidence: PMID 16906315, 7061426, 7150652, 8717435
   KEGG R01140; MetaNetX MNXR105327 Closed in the default model.

75. MAR04480, EC 2.7.4.11, 2.7.4.3
   ADP + dADP <=> ATP + dAMP  (cytosol)
   Genes: AK2 or ACADVL or AK6 or ACOX3 or AK1 or ACADM or AK7 or AK3 or ACAD8 or AK5 or AK9 or AK4 or AK8 or ACAD9
   Evidence: PMID 11768308
   Rhea 23103, 23100; KEGG R01547; MetaNetX MNXR96117

76. MAR04632, EC 3.1.3.5
   dAMP + H2O => deoxyadenosine + Pi  (cytosol)
   Genes: ACP3 or NT5C2 or NT5C1A or NT5C3A or NT5C or NT5E or NT5C3B or RBAK or NT5C1B or NT5M or NT5C1B-RDH14
   Evidence: PMID 11690631, 17405878, 6284244, 7999131
   KEGG R02088; MetaNetX MNXR102036 Closed in the default model.

77. MAR04493, EC 2.7.1.1
   dATP + mannose => dADP + H+ + mannose-6-phosphate  (cytosol)
   Genes: HKDC1 or HK1 or HK2 or HK3
   Evidence: PMID 16906315, 7061426, 7150652, 8717435
   KEGG R01330; MetaNetX MNXR105329 Closed in the default model.

78. MAR04496, EC 2.7.1.1
   dATP + glucosamine => dADP + glucosamine-6-phosphate + H+  (cytosol)
   Genes: HKDC1 or HK1 or HK2 or HK3
   Evidence: PMID 16906315, 7061426, 7150652, 8717435
   KEGG R01965; MetaNetX MNXR105331

79. MAR04044, EC 2.7.4.6
   ADP + dATP => ATP + dADP  (cytosol)
   Genes: NME1-NME2 or NME3 or NME4 or NME5 or NME7 or NME6 or NME1 or NME2
   Evidence: PMID 11768308
   Rhea 27677, 27674; KEGG R01137; MetaNetX MNXR101940 Closed in the default model.

80. MAR04612, EC 1.17.4.1
   ADP + thioredoxin => dADP + H2O + oxidized thioredoxin  (cytosol)
   Genes: (RRM2B and TXN2 and RRM1 and RRM2) or (RRM2B and TXN and RRM1 and RRM2)
   Evidence: PMID 6121703, 8074691
   KEGG R02017; MetaNetX MNXR104060

81. MAR04614, EC 1.17.4.1
   GTP + thioredoxin => dGTP + H2O + oxidized thioredoxin  (cytosol)
   Genes: (RRM2B and TXN2 and RRM1 and RRM2) or (RRM2B and TXN and RRM1 and RRM2)
   Evidence: PMID 6121703, 8074691
   KEGG R02020; MetaNetX MNXR104060, MNXR104073

82. MAR04615, EC 1.17.4.1
   GDP + thioredoxin => dGDP + H2O + oxidized thioredoxin  (cytosol)
   Genes: (RRM2B and TXN2 and RRM1 and RRM2) or (RRM2B and TXN and RRM1 and RRM2)
   Evidence: PMID 6121703, 8074691
   KEGG R02019; MetaNetX MNXR104060, MNXR104062

83. MAR04617, EC 1.17.4.1
   CTP + thioredoxin => dCTP + H2O + oxidized thioredoxin  (cytosol)
   Genes: (RRM2B and TXN2 and RRM1 and RRM2) or (RRM2B and TXN and RRM1 and RRM2)
   Evidence: PMID 6121703, 8074691
   KEGG R02022; MetaNetX MNXR104060, MNXR104076

84. MAR04618, EC 1.17.4.1
   thioredoxin + UTP => dUTP + H2O + oxidized thioredoxin  (cytosol)
   Genes: (RRM2B and TXN2 and RRM1 and RRM2) or (RRM2B and TXN and RRM1 and RRM2)
   Evidence: PMID 6121703, 8074691
   KEGG R02023; MetaNetX MNXR104060, MNXR104079

85. MAR04619, EC 1.17.4.1
   CDP + thioredoxin => dCDP + H2O + oxidized thioredoxin  (cytosol)
   Genes: (RRM2B and TXN2 and RRM1 and RRM2) or (RRM2B and TXN and RRM1 and RRM2)
   Evidence: PMID 6121703, 8074691
   KEGG R02024; MetaNetX MNXR104060, MNXR104064

86. MAR04621, EC 1.17.4.1
   thioredoxin + UDP => dUDP + H2O + oxidized thioredoxin  (cytosol)
   Genes: (RRM2B and TXN2 and RRM1 and RRM2) or (RRM2B and TXN and RRM1 and RRM2)
   Evidence: PMID 6121703, 8074691
   KEGG R02018; MetaNetX MNXR104060, MNXR104066

87. MAR04804, EC 4.1.1.21
   5-phosphoribosyl-4-carboxy-5-aminoimidazole + H+ <=> AIR + CO2  (cytosol)
   Genes: PAICS
   Evidence: PMID 4772278
   KEGG R04209; MetaNetX MNXR108735, MNXR95646

88. MAR04808, EC 6.3.5.3
   ATP + glutamine + H2O + N-formyl-GAR => 5-phosphoribosylformylglycinamidine + ADP + glutamate + H+ + Pi  (cytosol)
   Genes: PFAS
   Evidence: PMID 6722784
   KEGG R04463; MetaNetX MNXR103165, MNXR108904

89. MAR04802, EC 6.3.3.1
   5-phosphoribosylformylglycinamidine + ATP => ADP + AIR + 2 H+ + Pi  (cytosol)
   Genes: GART
   Evidence: PMID 4084560
   KEGG R04208; MetaNetX MNXR103157, MNXR108734

90. MAR04810, EC 6.3.2.6
   5-phosphoribosyl-4-carboxy-5-aminoimidazole + aspartate + ATP => ADP + H+ + Pi + SAICAR  (cytosol)
   Genes: PAICS
   Evidence: PMID 17224163
   KEGG R04591; MetaNetX MNXR103158, MNXR108987

91. MAR04812, EC 4.3.2.2
   AICAR + fumarate <=> SAICAR  (cytosol)
   Genes: TNRC6B or ADSL
   Evidence: PMID 1872474
   KEGG R04559; MetaNetX MNXR108966, MNXR95494

92. MAR04814, EC 2.1.2.3
   10-formyl-THF + AICAR => FAICAR + THF  (cytosol)
   Genes: ATIC
   Evidence: PMID 11381136
   KEGG R04560; MetaNetX MNXR95639 Closed in the default model.

93. MAR04038, EC 3.5.4.10
   FAICAR => H2O + IMP  (cytosol)
   Genes: ATIC
   Evidence: PMID 8567683, 9332377
   KEGG R01127; MetaNetX MNXR100783 Closed in the default model.

94. MAR05301, EC 2.7.1.48
   GTP + uridine => GDP + H+ + UMP  (cytosol)
   Genes: UCK1 or UCK2 or UCKL1
   Rhea 27651, 27650; KEGG R00968; MetaNetX MNXR105163 Closed in the default model.

95. MAR06603, EC 1.11.1.7
   H2O2 + urate <=> alloxan + 2 H+ + urea  (extracellular)
   Genes: PRDX6 or EPX or PXDN or PXDNL or LPO
   Evidence: PMID 10600166
   MetaNetX MNXR103755

96. MAR07144, EC 3.6.1.13, 3.6.1.53
   ADP-ribose + H2O => AMP + 2 H+ + ribose-5-phosphate  (cytosol)
   Genes: TRPM2 or NUDT5 or ADPRM or NUDT9
   KEGG R01054; MetaNetX MNXR106807, MNXR95480 Closed in the default model.

97. MAR08755, EC 1.17.3.2
   H2O + hypoxanthine + O2 => H2O2 + xanthine  (peroxisome)
   Genes: XDH
   KEGG R01769; MetaNetX MNXR105229 Closed in the default model.

98. MAR04648, EC 1.17.1.4
   H2O + NAD+ + xanthine => H+ + NADH + urate  (peroxisome)
   Genes: XDH
   Evidence: PMID 11246119, 12632927
   Rhea 16670, 16669; KEGG R02103; MetaNetX MNXR105225 Closed in the default model.

99. MAR04650, EC 1.17.3.2
   H2O + O2 + xanthine => H2O2 + urate  (peroxisome)
   Genes: XDH
   Evidence: PMID 16087479, 1643670, 16756494, 18600557, 8343533
   Rhea 21133, 21132; KEGG R02107; MetaNetX MNXR105228 Closed in the default model.

100. MAR04016, EC 2.7.4.6
   ADP + GTP => ATP + GDP  (cytosol)
   Genes: NME1-NME2 or NME3 or NME4 or NME5 or NME7 or NME6 or NME1 or NME2
   Evidence: PMID 11768308
   Rhea 27689, 27686; KEGG R00330; MetaNetX MNXR96119 Closed in the default model.

101. MAR04018, EC 2.7.4.6
   ADP + GTP => ATP + GDP  (mitochondria)
   Genes: NME1-NME2 or NME3 or NME4 or NME5 or NME7 or NME6 or NME1 or NME2
   Evidence: PMID 11768308
   Rhea 27689, 27686; KEGG R00330; MetaNetX MNXR96119 Closed in the default model.

102. MAR04291, EC 2.7.4.6
   ADP + ITP => ATP + IDP  (cytosol)
   Genes: NME1-NME2 or NME3 or NME4 or NME5 or NME7 or NME6 or NME1 or NME2
   Evidence: PMID 11768308
   Rhea 30350, 30347; KEGG R00722; MetaNetX MNXR101941 Closed in the default model.

103. MAR04420, EC 2.7.4.6
   ADP + dATP => ATP + dADP  (mitochondria)
   Genes: NME1-NME2 or NME3 or NME4 or NME5 or NME7 or NME6 or NME1 or NME2
   Evidence: PMID 11768308
   Rhea 27676, 27674; KEGG R01137; MetaNetX MNXR101940

104. MAR04572, EC 2.7.4.6
   ADP + dGTP => ATP + dGDP  (mitochondria)
   Genes: NME1-NME2 or NME3 or NME4 or NME5 or NME7 or NME6 or NME1 or NME2
   Evidence: PMID 11768308, 2546816, 2832402
   Rhea 27692, 27690; KEGG R01857; MetaNetX MNXR96118

Genes: ENTPD2, ENTPD1, ENTPD3, CANT1, ENTPD5, ENTPD8, ENTPD4, ENTPD6, GUCY1B1, GUCY1A1, GUCY2C, ADCY2, GUCY2F, ADCY7, ADCY4, GUCY2D, ADCY3, ADCY10, GUCY1A2, ADCY8, NPR2, ADCY9, ADCY1, NPR1, ADCY5, ADCY6, AK2, AK6, AK1, AK7, AK3, AK5, AK9, AK4, AK8, TAF9, ACP3, NT5C2, NT5C1A, NT5C3A, NT5C, NT5E, NT5C3B, RBAK, NT5C1B, NT5M, NT5C1B-RDH14, ADK, DCK, PDE4A, PDE8A, PDE6C, PDE4C, PDE10A, PDE8B, PDE4D, PDE1A, PDE1B, PDE11A, PDE6A, PDE6B, IL18BP, PDE5A, PDE6H, PDE3B, PDE1C, PDE6D, PDE9A, PDE7B, PDE3A, PDE4B, PDE6G, PDE2A, PDE7A, GUK1, ATIC, IMPDH1, IMPDH2, ADSS2, ADSS1, GMPS, AMPD2, AMPD1, AMPD3, APRT, ITPA, PKM, PKLR, PPAT, TNRC6B, ADSL, HPRT1, GMPR2, GMPR, ACADVL, ACOX3, ACADM, ACAD8, ACAD9, ADA2, ADA, HKDC1, HK1, HK2, HK3, GDA, XDH, PNP, DGUOK, TYMP, RRM2B, TXN2, RRM1, RRM2, TXN, GART, PAICS, PFAS, UCK1, UCK2, UCKL1, PRDX6, EPX, PXDN, PXDNL, LPO, TRPM2, NUDT5, ADPRM, NUDT9, NME1-NME2, NME3, NME4, NME5, NME7, NME6, NME1, NME2

Subsystem: Purine metabolism